HOT1A3_Genbank_annotations_parsed_by_Pathway_Tools_nogap_model_SEED_model (wosnat/HOT1A3-model): Pantothenate and CoA biosynthesis
Organism: an organism or community that the file does not name
5 reactions and 5 genes.
The model file names no subsystems; reactions are grouped by the subsystem or pathway that their identifiers have in BiGG, VMH, KEGG or MetaCyc, so a group may be only a fragment of its pathway.

1. 4 Phosphopantothenate L cysteine ligase (rxn09177_c0), EC 6.3.2.5
   CTP + L-Cysteine + 4-phosphopantothenate -> PPi + CMP + 2 H+ + (R)-4'-Phosphopantothenoyl-L-cysteine  (cytosol_0)
   Genes: ACZ81_RS00235

2. N-[(R)-4'-Phosphopantothenoyl]-L-cysteine carboxy-lyase (rxn02341_c0), EC 4.1.1.36
   H+ + (R)-4'-Phosphopantothenoyl-L-cysteine -> CO2 + Phosphopantetheine  (cytosol_0)
   Genes: ACZ81_RS00235

3. ATP:pantetheine-4'-phosphate adenylyltransferase (rxn02175_c0), EC 2.7.7.3
   ATP + Phosphopantetheine -> PPi + Dephospho-CoA  (cytosol_0)
   Genes: ACZ81_RS00285

4. ATP:dephospho-CoA 3'-phosphotransferase (rxn00100_c0), EC 2.7.1.24
   ATP + Dephospho-CoA -> ADP + CoA + H+  (cytosol_0)
   Genes: ACZ81_RS14700

5. Pantoate NADP plus 2 oxidoreductase (rxn01790_c0), EC 1.1.1.169
   NADP + Pantoate <-> NADPH + H+ + 2-Dehydropantoate  (cytosol_0)
   Genes: ACZ81_RS05815 or ACZ81_RS06505

Genes: ACZ81_RS00235, ACZ81_RS14700, ACZ81_RS00285, ACZ81_RS05815, ACZ81_RS06505